Alternate Carbon Metabolism in Prevotella veroralis DSM 19559 JCM 6290
Subsystem of EMBL GEMs Prevotella veroralis DSM 19559 JCM 6290, a genome-scale metabolic model of Prevotella veroralis DSM 19559 JCM 6290. It holds 45 reactions and 43 genes.
The model file names no subsystems; reactions are grouped by the subsystem or pathway that their identifiers have in BiGG, VMH, KEGG or MetaCyc, so a group may be only a fragment of its pathway.

- D-Ribulose 5-phosphate <-> D-Arabinose 5-phosphate in the cytosol. Arabinose-5-phosphate isomerase (EC 5.3.1.13), encoded by WP_018909698.1.
- N-Acetylneuraminate -> N-Acetyl-D-mannosamine + Pyruvate in the cytosol. N-Acetylneuraminate lyase (EC 4.1.3.3), encoded by WP_018910503.1.
- Allantoate + 2 H+ + 2 H2O -> CO2 + 2 Ammonium + (-)-Ureidoglycolate in the cytosol. Allantoate amidohydrolase (EC 3.5.3.9), no gene assigned.
- D Arabinose <-> D-Ribulose in the cytosol. L-fucose isomerase (EC 5.3.1.3), encoded by WP_018910884.1.
- H2O + Cyclic diguanosine monophosphate -> H+ + 5-Phosphoguanylyl(3->5)guanosine in the cytosol. 3,5-cyclic-nucleotide phosphodiesterase, encoded by WP_004383261.1 or WP_018910317.1.
- D-tartrate -> H2O + Oxaloacetate in the cytosol. D(-)-tartrate dehydratase (EC 4.2.1.81), encoded by WP_018910210.1.
- H2O + Sucrose 6-phosphate -> D-Fructose + D-Glucose 6-phosphate in the cytosol. Beta-fructofuranosidase (EC 3.2.1.26), no gene assigned.
- ATP + D-Fructose -> ADP + D-Fructose 6-phosphate + H+ in the cytosol. Hexokinase (D-fructose:ATP) (EC 2.7.1.4), encoded by WP_018910706.1 or WP_018910821.1.
- D-Mannose 6-phosphate <-> D-Fructose 6-phosphate in the cytosol. Mannose-6-phosphate isomerase (EC 5.3.1.8), encoded by WP_018910011.1 or WP_018910334.1.
- D-Glucose 1-phosphate <-> D-Glucose 6-phosphate in the cytosol. Phosphoglucomutase (EC 5.4.2.5), encoded by WP_018910608.1 or WP_024985758.1.
- Glycerol 3-phosphate + NADP+ <-> Dihydroxyacetone phosphate + H+ + NADPH in the cytosol. Glycerol-3-phosphate dehydrogenase (NADP) (EC 1.1.1.94), encoded by WP_018910606.1.
- D-Tagatose 1,6-biphosphate <-> Dihydroxyacetone phosphate + Glyceraldehyde 3-phosphate in the cytosol. Tagatose-bisphosphate aldolase (EC 4.1.2.40), no gene assigned.
- Glycerol 3-phosphate + H2O -> Glycerol + Phosphate in the cytosol. Glycerol-3-phosphatase (EC 3.1.3.21), encoded by WP_018909861.1.
- D-Glucosamine 6-phosphate + H2O -> D-Fructose 6-phosphate + Ammonium in the cytosol. Glucosamine-6-phosphate deaminase (EC 3.5.99.6), encoded by WP_004384445.1 or WP_018910221.1.
- Galactitol 1-phosphate + NAD+ <-> H+ + NADH + D-Tagatose 6-phosphate in the cytosol. Galactitol-1-phosphate dehydrogenase (EC 1.1.1.251, 1.1.1.), no gene assigned.
- ATP + D-Tagatose 6-phosphate -> ADP + H+ + D-Tagatose 1,6-biphosphate in the cytosol. Phosphofructokinase (EC 2.7.1.56), encoded by WP_018910517.1.
- H+ + Hydroxypyruvate + NADH -> (R)-Glycerate + NAD+ in the cytosol. Hydroxypyruvate reductase (NADH) (EC 1.1.1.81), encoded by WP_004383499.1 or WP_018909999.1 or WP_018910454.1.
- Myo-Inositol + NADP+ <-> H+ + NADPH + 2-Inosose in the cytosol. Ketoinositol reductase, encoded by WP_018909753.1.
- H2O + Lactose -> D-Galactose + D-Glucose in the cytosol. B-galactosidase (EC 3.2.1.23), encoded by WP_018910223.1.
- ATP + D-Galactose <-> ADP + Alpha-D-Galactose 1-phosphate + H+ in the cytosol. Galactokinase (EC 2.7.1.6), encoded by WP_018910232.1.
- H2O + Maltoheptaose -> D-Glucose + Maltohexaose in the cytosol. Maltodextrin glucosidase (maltoheptaose) (EC 3.2.1.20), encoded by WP_036908754.1.
- H2O + Maltohexaose -> D-Glucose + Maltopentaose in the cytosol. Maltodextrin glucosidase (maltohexaose) (EC 3.2.1.20), encoded by WP_036908754.1.
- H2O + Maltopentaose -> D-Glucose + Maltotetraose in the cytosol. Maltodextrin glucosidase (maltopentaose) (EC 3.2.1.74), encoded by WP_036908754.1.
- H2O + Maltotetraose -> D-Glucose + Maltotriose in the cytosol. Maltodextrin glucosidase (maltotetraose), encoded by WP_036908754.1.
- H2O + Maltotriose -> D-Glucose + Maltose in the cytosol. Maltodextrin glucosidase (maltotriose) (EC 3.2.1.20), encoded by WP_036908754.1.
- Succinyl-CoA -> (S)-Methylmalonyl-CoA in the cytosol. Methylmalonyl-CoA mutase, no gene assigned.
- H+ + (S)-Methylmalonyl-CoA -> CO2 + Propanoyl-CoA in the cytosol. Methylmalonyl-CoA decarboxylase (EC 4.1.1.9), no gene assigned.
- 2-Oxobutanoate + CoA + Ferredoxin (oxidized form 4:2) <-> CO2 + H+ + Propanoyl-CoA + Ferredoxin (reduced form 4:2) in the cytosol. Pyruvate synthase, encoded by WP_004382635.1 and WP_004382636.1 and WP_018909608.1 and WP_018909609.1.
- 4-Methyl-2-oxopentanoate + CoA + Ferredoxin (oxidized form 4:2) <-> CO2 + H+ + Isovaleryl-CoA + Ferredoxin (reduced form 4:2) in the cytosol. 4-methyl-2-oxopentaoate dehydrogenase (ferredoxin), encoded by WP_004382635.1 and WP_004382636.1 and WP_018909608.1 and WP_018909609.1.
- 3-Methyl-2-oxobutanoate + CoA + Ferredoxin (oxidized form 4:2) <-> CO2 + H+ + Isobutyryl-CoA + Ferredoxin (reduced form 4:2) in the cytosol. 3-methyl-2-oxobutanoate dehydrogenase (ferredoxin), encoded by WP_004382635.1 and WP_004382636.1 and WP_018909608.1 and WP_018909609.1.
- (S)-3-Methyl-2-oxopentanoate + CoA + Ferredoxin (oxidized form 4:2) <-> CO2 + H+ + 2-Methylbutanoyl-CoA + Ferredoxin (reduced form 4:2) in the cytosol. 3-methyl-2-oxopentanoate dehydrogenase (ferredoxin), encoded by WP_004382635.1 and WP_004382636.1 and WP_018909608.1 and WP_018909609.1.
- Phosphate + Propanoyl-CoA -> CoA + Propanoyl phosphate in the cytosol. Phosphate acetyltransferase (EC 2.3.1.8), encoded by WP_004384635.1.
- ADP + Propanoyl phosphate <-> ATP + Propionate (n-C3:0) in the cytosol. Propionate kinase (EC 2.7.2.15), encoded by WP_004384636.1.
- ATP + CoA + Propionate (n-C3:0) -> ADP + Phosphate + Propanoyl-CoA in the cytosol. Acetate-CoA ligase (ADP-forming) (EC 6.2.1.13), no gene assigned.
- 2-Oxobutanoate + CoA -> Formate + Propanoyl-CoA in the cytosol. 2-Oxobutanoate formate lyase (EC 2.3.1.54), encoded by WP_018910139.1 and WP_018910140.1.
- ATP + CoA + Phenylacetic acid -> AMP + Phenylacetyl-CoA + Diphosphate in the cytosol. Phenylacetate-CoA ligase (EC 6.2.1.30), no gene assigned.
- 2-Phosphoglycolate + H2O -> Glycolate + Phosphate in the cytosol. Phosphoglycolate phosphatase (EC 3.1.3.18), encoded by WP_018909788.1 or WP_018909861.1 or WP_018910038.1 or WP_018910460.1.
- D-Mannose 1-phosphate <-> D-Mannose 6-phosphate in the cytosol. Phosphomannomutase (EC 5.4.2.8), encoded by WP_018909800.1 or WP_018909931.1 or WP_018911051.1.
- ATP + D-Ribose -> ADP + H+ + Alpha-D-Ribose 5-phosphate in the cytosol. Ribokinase (EC 2.7.1.15), no gene assigned.
- UDPglucose <-> UDPgalactose in the cytosol. UDPglucose 4-epimerase (EC 5.1.3.2), encoded by WP_018909683.1 or WP_018909828.1 or WP_018910895.1.
- H2O + UDPgalactose -> Alpha-D-Galactose 1-phosphate + 2 H+ + UMP in the periplasm. UDPgalactose pyrophosphohydrolase (EC 3.6.1.45), encoded by WP_018910358.1.
- Alpha-D-Galactose 1-phosphate + H2O -> D-Galactose + Phosphate in the periplasm. D-galactose 1-phosphatase (EC 3.1.3.94), encoded by WP_018911516.1.
- H2O + UDPglucose -> D-Glucose 1-phosphate + 2 H+ + UMP in the periplasm. UDPglucose pyrophosphohydrolase (EC 3.6.1.9), encoded by WP_018910358.1.
- D-Xylose <-> D-Xylulose in the cytosol. Xylose isomerase (EC 5.3.1.5), no gene assigned.
- ATP + D-Xylulose -> ADP + H+ + D-Xylulose 5-phosphate in the cytosol. Xylulokinase (EC 2.7.1.17), no gene assigned.